One subsystem of 1496.5983.PATRIC.KEGGprot.bhi (csbl/cdifficile_diet_interactions), a genome-scale metabolic model of an organism or community that the file does not name: 3 reactions and 5 genes.
The model file names no subsystems; reactions are grouped by the subsystem or pathway that their identifiers have in BiGG, VMH, KEGG or MetaCyc, so a group may be only a fragment of its pathway.
The model names genes by KEGG entries, such as cdc:CD196_2524. These are probably homologs, not this organism's own genes.

1. Acetyl-Coa:Phosphate Acetyltransferase, EC 2.3.1.8
   Phosphate + Acetyl-CoA <-> Acetylphosphate + CoA  (cytosol)
   Genes: cdc:CD196_2524 or rtg:NCTC13098_06494 or pdc:CDIF630_02124

2. Acetate Kinase (Ec:2.7.2.1), EC 2.7.2.15
   ATP + Acetate <-> ADP + Acetylphosphate  (cytosol)
   Genes: cdf:CD630_11750

3. (5-L-Glutamyl)-Peptide:Taurine 5-Glutamyltransferase, EC 2.3.2.2
   Taurine + (5-L-Glutamyl)-peptide <-> 5-Glutamyl-taurine + Peptide  (cytosol)
   Genes: cdf:CD630_15340

Subsystem: Taurine and hypotaurine metabolism